Pentose phosphate pathway in Ignicoccus hospitalis (strain KIN4/I / DSM 18386 / JCM 14125)
Subsystem of Path2Models BMID000000140692, a genome-scale metabolic model of Ignicoccus hospitalis (strain KIN4/I / DSM 18386 / JCM 14125). It holds 23 reactions and 21 genes.
The model assigns no subsystems; reactions are grouped by the KEGG pathway of their KEGG reaction, so a group may be only a fragment of its pathway. Arrows are two-way because the pipeline did not curate directions.

reaction | equation | compartment | EC | gene rule | PMID
MNXR2184_i: D-fructose-1,6-bisphosphate D-glyceraldehyde-3-phosphate-lyase (glycerone-phosphate-forming) | D-fructofuranose 1,6-bisphosphate(4-) <-> D-glyceraldehyde 3-phosphate + glycerone phosphate | intracellular | 4.1.2.13 | fbp | -
MNXR1794_i: 2-deoxy-D-ribose-5-phosphate acetaldehyde-lyase (D-glyceraldehyde-3-phosphate-forming) | D-glyceraldehyde 3-phosphate + acetaldehyde <-> 2-deoxy-D-ribofuranose 5-phosphate(2-) | intracellular | 4.1.2.4 | deoC or MetaCyc_GHYN_1110_MONOMER | -
MNXR34453_i: R02750 | H(+) + 2-deoxy-D-ribofuranose 5-phosphate(2-) + ADP <-> ATP + Deoxyribose | intracellular | 2.7.1.15 | IGNI_RS00230 | -
MNXR56324_i: Sedoheptulose-7-phosphate:D-glyceraldehyde-3-phosphate glycolaldehyde transferase | sedoheptulose 7-phosphate(2-) + D-glyceraldehyde 3-phosphate <-> D-xylulose 5-phosphate(2-) + D-ribose 5-phosphate | intracellular | 2.2.1.1 | IGNI_RS04595 or IGNI_RS06520 or MetaCyc_GHYN_917_MONOMER or MetaCyc_GHYN_1302_MONOMER | -
MNXR55861_i: ATP:D-ribose-5-phosphate diphosphotransferase | H(+) + AMP + 5-phosphoribosyl diphosphate <-> ATP + D-ribose 5-phosphate | intracellular | 2.7.6.1 | prs or MetaCyc_GHYN_262_MONOMER | -
MNXR57089_i: ATP:D-ribose 5-phosphotransferase | H(+) + ADP + D-ribose 5-phosphate <-> ATP + beta-D-ribose | intracellular | 2.7.1.15 | IGNI_RS00230 | -
MNXR55894_i: D-ribose-5-phosphate aldose-ketose-isomerase | D-ribulose 5-phosphate(2-) <-> D-ribose 5-phosphate | intracellular | 5.3.1.20, 5.3.1.6 | rpiA or MetaCyc_GHYN_442_MONOMER | -
MNXR55844_i: D-Ribose 1,5-phosphomutase | alpha-D-ribose 1-phosphate(2-) <-> D-ribose 5-phosphate | intracellular | 5.4.2.2, 5.4.2.7 | glmM | -
MNXR35646_i: D-Fructose 6-phosphate:D-glyceraldehyde-3-phosphate glycolaldehyde transferase | D-xylulose 5-phosphate(2-) + D-erythrose 4-phosphate(2-) <-> D-glyceraldehyde 3-phosphate + beta-D-fructofuranose 6-phosphate(2-) | intracellular | 2.2.1.1 | IGNI_RS04595 or IGNI_RS06520 or MetaCyc_GHYN_917_MONOMER or MetaCyc_GHYN_1302_MONOMER | -
MNXR6972_i: D-glyceraldehyde 3-phosphate:NADP+ oxidoreductase | H2O + NADP(+) + D-glyceraldehyde 3-phosphate <-> 2 H(+) + 3-phospho-D-glycerate + NADPH | intracellular | 1.2.1.9 | IGNI_RS00145 or IGNI_RS01535 or IGNI_RS05315 | -
MNXR39683_i: D-Fructose-1,6-bisphosphate 1-phosphohydrolase | H2O + D-fructofuranose 1,6-bisphosphate(4-) <-> beta-D-fructofuranose 6-phosphate(2-) + phosphate | intracellular | 3.1.3.11 | fbp | -
MNXR35757_i: alpha-D-Glucose 6-phosphate ketol-isomerase | beta-D-fructofuranose 6-phosphate(2-) <-> alpha-D-glucose 6-phosphate(2-) | intracellular | 5.3.1.9 | IGNI_RS02150 or MetaCyc_GHYN_429_MONOMER | -
MNXR6501_i: alpha-D-Glucose 6-phosphate ketol-isomerase | alpha-D-glucose 6-phosphate(2-) <-> beta-D-glucose 6-phosphate(2-) | intracellular | 5.1.3.15, 5.3.1.9 | IGNI_RS02150 | -
MNXR36673_i: D-arabino-hex-3-ulose-6-phosphate isomerase | beta-D-fructofuranose 6-phosphate(2-) <-> D-arabino-hex-3-ulose 6-phosphate(2-) | intracellular | 5.3.1.27 | hxlB | -
MNXR5933_i: D-arabino-hex-3-ulose-6-phosphate formaldehyde-lyase (D-ribulose-5-phosphate-forming) | D-ribulose 5-phosphate(2-) + formaldehyde <-> D-arabino-hex-3-ulose 6-phosphate(2-) | intracellular | 4.1.2.-, 4.1.2.43 | IGNI_RS01390 | -
MNXR39694_i: ATP:D-fructose-6-phosphate 1-phosphotransferase | H(+) + D-fructofuranose 1,6-bisphosphate(4-) + ADP <-> ATP + beta-D-fructofuranose 6-phosphate(2-) | intracellular | 2.7.1.11 | fbp | -
MNXR39702_i: ADP:D-fructose-6-phosphate 1-phosphotransferase | H(+) + AMP + D-fructofuranose 1,6-bisphosphate(4-) <-> ADP + beta-D-fructofuranose 6-phosphate(2-) | intracellular | 2.7.1.146 | fbp | -
MNXR5689_i: D-Glucono-1,5-lactone lactonohydrolase | H2O + D-glucono-1,5-lactone <-> H(+) + D-gluconate | intracellular | 3.1.1.17 | - | -
MNXR7637_i: D-gluconate hydro-lyase (2-dehydro-3-deoxy-D-gluconate-forming) | H2O + 2-dehydro-3-deoxy-D-gluconate <-> D-gluconate | intracellular | 4.2.1.39 | - | -
MNXR6068_i: beta-D-Glucose:NADP+ 1-oxoreductase | H(+) + D-glucono-1,5-lactone + NADPH <-> beta-D-glucose + NADP(+) | intracellular | 1.1.1.119, 1.1.1.47 | MetaCyc_GHYN_1066_MONOMER | -
MNXR2757_i: ATP:(R)-glycerate 2-phosphotransferase | H(+) + 2-phospho-D-glycerate + ADP <-> D-glycerate + ATP | intracellular | 2.7.1.165, 2.7.1.31 | - | -
MNXR18225_i: glyceraldehyde ferredoxin oxidoreductase | H(+) + reduced ferredoxin + D-glycerate <-> oxidized ferredoxin + H2O + D-glyceraldehyde | intracellular | 1.2.7.5 | IGNI_RS00145 or IGNI_RS05315 | -
MNXR13035_i: R08570 | pyruvate + D-glyceraldehyde <-> 2-dehydro-3-deoxy-D-gluconate | intracellular | 4.1.2.-, 4.1.2.14, 4.1.2.21 | - | -